One subsystem of Path2Models BMID000000141832, a genome-scale metabolic model of Leptospira interrogans serogroup Icterohaemorrhagiae serovar Lai (strain 56601): 41 reactions and 56 genes.
The model assigns no subsystems; reactions are grouped by the KEGG pathway of their KEGG reaction, so a group may be only a fragment of its pathway. Arrows are two-way because the pipeline did not curate directions.

reaction | equation | compartment | EC | gene rule | PMID
D-fructose-1,6-bisphosphate D-glyceraldehyde-3-phosphate-lyase (glycerone-phosphate-forming) | D-fructofuranose 1,6-bisphosphate(4-) <=> D-glyceraldehyde 3-phosphate + glycerone phosphate | intracellular | 4.1.2.13 | LA_1532 or MetaCyc_GJBB_1226_MONOMER | -
D-glyceraldehyde-3-phosphate:NAD+ oxidoreductase (phosphorylating) | H(+) + NADH(2-) + 3-phosphonato-D-glyceroyl phosphate(4-) <=> D-glyceraldehyde 3-phosphate + NAD(+) + phosphate | intracellular | 1.2.1.12, 1.2.1.13, 1.2.1.59 | LA_1704 or MetaCyc_GJBB_1376_MONOMER | -
D-glyceraldehyde-3-phosphate aldose-ketose-isomerase | glycerone phosphate <=> D-glyceraldehyde 3-phosphate | intracellular | 5.3.1.1 | LA_1696 or MetaCyc_GJBB_1370_MONOMER | -
D-glyceraldehyde-3-phosphate:NADP+ oxidoreductase (phosphorylating) | H(+) + 3-phosphonato-D-glyceroyl phosphate(4-) + NADPH <=> NADP(+) + D-glyceraldehyde 3-phosphate + phosphate | intracellular | 1.2.1.13, 1.2.1.59 | LA_1704 or MetaCyc_GJBB_1376_MONOMER | -
D-glyceraldehyde 3-phosphate:NADP+ oxidoreductase | H2O + NADP(+) + D-glyceraldehyde 3-phosphate <=> 2 H(+) + 3-phospho-D-glycerate + NADPH | intracellular | 1.2.1.9 | MetaCyc_GJBB_1376_MONOMER | -
2-Phospho-D-glycerate 2,3-phosphomutase | 3-phospho-D-glycerate <=> 2-phospho-D-glycerate | intracellular | 5.4.2.1, 5.4.2.4 | LA_0439 or LB_149 or MetaCyc_GJBB_373_MONOMER or MetaCyc_GJBB_3330_MONOMER or MetaCyc_GJBB_3578_MONOMER | -
2-phospho-D-glycerate hydro-lyase (phosphoenolpyruvate-forming) | H2O + phosphoenolpyruvate <=> 2-phospho-D-glycerate | intracellular | 4.2.1.11 | LA_1951 or MetaCyc_GJBB_751_MONOMER or MetaCyc_GJBB_1565_MONOMER | -
ATP:3-phospho-D-glycerate 1-phosphotransferase | 3-phosphonato-D-glyceroyl phosphate(4-) + ADP <=> 3-phospho-D-glycerate + ATP | intracellular | 2.7.2.3 | LA_1703 or MetaCyc_GJBB_1375_MONOMER | -
Acetaldehyde:NADP+ oxidoreductase | H2O + NADP(+) + acetaldehyde <=> 2 H(+) + acetate + NADPH | intracellular | 1.2.1.3, 1.2.1.4, 1.2.1.5 | LA_0869 | -
Acetaldehyde:NAD+ oxidoreductase | H2O + acetaldehyde + NAD(+) <=> 2 H(+) + NADH(2-) + acetate | intracellular | 1.17.1.4, 1.2.1.18, 1.2.1.19, 1.2.1.21, 1.2.1.22, 1.2.1.24, 1.2.1.28, 1.2.1.3, 1.2.1.31, 1.2.1.32, 1.2.1.36, 1.2.1.39, 1.2.1.41, 1.2.1.46, 1.2.1.47, 1.2.1.48, 1.2.1.5, 1.2.1.69, 1.2.1.8, 1.5.1.12 | LA_0869 or MetaCyc_GJBB_708_MONOMER | -
Acetate:CoA ligase (AMP-forming) | diphosphate(3-) + AMP + acetyl-CoA(4-) <=> CoA + acetate + ATP | intracellular | 6.2.1.1 | LA_4254 or MetaCyc_GJBB_3371_MONOMER | -
Acetate:CoA ligase (ADP-forming) | CoA + acetate + ATP <=> acetyl-CoA(4-) + ADP + phosphate | intracellular | 6.2.1.13 | LA_4254 or MetaCyc_GJBB_3371_MONOMER | -
acetyl-CoA:enzyme N6-(dihydrolipoyl)lysine S-acetyltransferase | dihydrolipoylprotein + acetyl-CoA(4-) <=> CoA + [Dihydrolipoyllysine-residue acetyltransferase] S-acetyldihydrolipoyllysine | intracellular | 2.3.1.12 | LA_2008 or LA_1223 or LA_2009 or LA_2010 or LA_2115 or LA_2886 | -
R03270 | H(+) + [Dihydrolipoyllysine-residue acetyltransferase] S-acetyldihydrolipoyllysine + Thiamine diphosphate <=> 2-Hydroxyethyl-ThPP + Enzyme N6-(lipoyl)lysine | intracellular | 1.2.4.1 | LA_2009 or LA_2010 or LA_1223 or LA_2008 or LA_2115 or LA_2886 | -
pyruvate:thiamin diphosphate acetaldehydetransferase (decarboxylating) | H(+) + H(+) + pyruvate + Thiamine diphosphate <=> CO(2) + 2-Hydroxyethyl-ThPP | intracellular | 1.2.4.1, 2.2.1.6, 4.1.1.1 | LA_2009 or LA_2010 or LA_0863 or LA_0864 or LA_2569 or LA_2570 or LA_1223 or LA_2008 or LA_2115 or LA_2886 or MetaCyc_GJBB_1619_MONOMER or MetaCyc_GJBB_1620_MONOMER | -
ATP:oxaloacetate carboxy-lyase (transphosphorylating;phosphoenolpyruvate-forming) | CO(2) + ADP + phosphoenolpyruvate <=> ATP + oxaloacetate | intracellular | 4.1.1.49 | LA_0251 or MetaCyc_GJBB_212_MONOMER | -
GTP:oxaloacetate carboxy-lyase (adding GTP;phosphoenolpyruvate-forming) | H(+) + oxaloacetate + GTP <=> CO(2) + GDP(2-) + phosphoenolpyruvate | intracellular | 4.1.1.32 | LA_0251 or MetaCyc_GJBB_212_MONOMER | -
pyruvate:ferredoxin 2-oxidoreductase (CoA-acetylating) | H(+) + CO(2) + reduced ferredoxin + acetyl-CoA(4-) <=> CoA + oxidized ferredoxin + pyruvate | intracellular | 1.2.7.-, 1.2.7.1 | LA_1223 or LA_2008 or LA_2009 or LA_2010 or LA_2115 or LA_2886 | -
ATP:pyruvate 2-O-phosphotransferase | pyruvate + ATP <=> H(+) + ADP + phosphoenolpyruvate | intracellular | 2.7.1.40 | LA_2924 or LB_353 or LA_4168 or MetaCyc_GJBB_2363_MONOMER or MetaCyc_GJBB_3738_MONOMER | -
ITP:oxaloacetate carboxy-lyase (adding ITP; phosphoenolpyruvate-forming) | H(+) + CO(2) + phosphoenolpyruvate + IDP <=> ITP(3-) + oxaloacetate | intracellular | 4.1.1.32, 4.1.1.49 | LA_0251 | -
enzyme N6-(dihydrolipoyl)lysine:NAD+ oxidoreductase | H(+) + NADH(2-) + Enzyme N6-(lipoyl)lysine <=> dihydrolipoylprotein + NAD(+) | intracellular | 1.8.1.4 | LA_1223 or LA_2115 or LA_2886 or LA_1222 or LA_1224 or LA_2008 or LA_2009 or LA_2010 | -
ethanol:NAD+ oxidoreductase | H(+) + NADH(2-) + acetaldehyde <=> ethanol + NAD(+) | intracellular | 1.1.1.1, 1.1.1.6, 1.1.1.71, 1.1.1.78 | LA_0325 or LA_1616 or LA_2361 or LA_2629 or LA_3354 or MetaCyc_GJBB_2675_MONOMER | -
Ethanol:NADP+ oxidoreductase | H(+) + NADPH + acetaldehyde <=> ethanol + NADP(+) | intracellular | 1.1.1.1, 1.1.1.184, 1.1.1.191, 1.1.1.2, 1.1.1.21, 1.1.1.215, 1.1.1.263, 1.1.1.265, 1.1.1.283, 1.1.1.71, 1.1.1.72, 1.1.1.79, 1.1.1.91 | LA_0325 or LA_1616 or LA_2361 or LA_2629 or LA_3354 | -
ethanol:cytochrome c oxidoreductase | 2 H(+) + 2 ferrocytochrome c + acetaldehyde <=> 2 ferricytochrome c + ethanol | intracellular | 1.1.2.8 | LA_0325 or LA_1616 or LA_2361 or LA_2629 or LA_3354 | -
ethanol:cytochrome c oxidoreductase | 2 H(+) + 2 a reduced cytochrome cL + acetaldehyde <=> ethanol + 2 Cytochrome cL | intracellular | 1.1.2.7 | LA_0325 or LA_1616 or LA_2361 or LA_2629 or LA_3354 | -
ATP:D-fructose-6-phosphate 1-phosphotransferase | H(+) + D-fructofuranose 1,6-bisphosphate(4-) + ADP <=> ATP + beta-D-fructofuranose 6-phosphate(2-) | intracellular | 2.7.1.11 | LB_111 or LA_2226 or MetaCyc_GJBB_3547_MONOMER | -
D-Fructose-1,6-bisphosphate 1-phosphohydrolase | H2O + D-fructofuranose 1,6-bisphosphate(4-) <=> beta-D-fructofuranose 6-phosphate(2-) + phosphate | intracellular | 3.1.3.11 | LA_2226 or LB_111 or MetaCyc_GJBB_1808_MONOMER | -
alpha-D-Glucose 6-phosphate ketol-isomerase | beta-D-fructofuranose 6-phosphate(2-) <=> alpha-D-glucose 6-phosphate(2-) | intracellular | 5.3.1.9 | LA_3888 or MetaCyc_GJBB_3084_MONOMER | -
alpha-D-Glucose 6-phosphate ketol-isomerase | alpha-D-glucose 6-phosphate(2-) <=> beta-D-glucose 6-phosphate(2-) | intracellular | 5.1.3.15, 5.3.1.9 | LA_3888 | -
D-glucose-6-phosphate aldose-ketose-isomerase | beta-D-fructofuranose 6-phosphate(2-) <=> beta-D-glucose 6-phosphate(2-) | intracellular | 5.3.1.9 | LA_3888 or MetaCyc_GJBB_3084_MONOMER | -
ATP:beta-D-glucose 6-phosphotransferase | H(+) + beta-D-glucose 6-phosphate(2-) + ADP <=> beta-D-glucose + ATP | intracellular | 2.7.1.1, 2.7.1.2 | LA_1437 or MetaCyc_GJBB_1142_MONOMER | -
Polyphosphate:D-glucose 6-phosphotransferase | beta-D-glucose + an oligophosphate <=> an oligophosphate + beta-D-glucose 6-phosphate(2-) | intracellular | 2.7.1.63 | LA_1437 | -
Polyphosphate:D-glucose 6-phosphotransferase | an oligophosphate + alpha-D-glucose <=> an oligophosphate + alpha-D-glucose 6-phosphate(2-) | intracellular | 2.7.1.63 | LA_1437 | -
ATP:alpha-D-glucose 6-phosphotransferase | H(+) + alpha-D-glucose 6-phosphate(2-) + ADP <=> ATP + alpha-D-glucose | intracellular | 2.7.1.1, 2.7.1.2 | LA_1437 | -
alpha-D-Glucose 6-phosphate phosphohydrolase | H2O + alpha-D-glucose 6-phosphate(2-) <=> phosphate + alpha-D-glucose | intracellular | 3.1.3.9 | LA_1437 | -
ADP:D-glucose 6-phosphotransferase | H(+) + AMP + alpha-D-glucose 6-phosphate(2-) <=> ADP + alpha-D-glucose | intracellular | 2.7.1.147 | LA_1437 | -
D-glucose 1-epimerase | beta-D-glucose <=> alpha-D-glucose | intracellular | 5.1.3.3 | - | -
alpha-D-Glucose 1-phosphate 1,6-phosphomutase | alpha-D-glucose 6-phosphate(2-) <=> alpha-D-glucose 1-phosphate(2-) | intracellular | 5.4.2.10, 5.4.2.2, 5.4.2.5, 5.4.2.6, 5.4.2.8 | MetaCyc_GJBB_1747_MONOMER | -
ADP:D-glucose 6-phosphotransferase | H(+) + AMP + beta-D-glucose 6-phosphate(2-) <=> beta-D-glucose + ADP | intracellular | 2.7.1.147 | LA_1437 | -
ADP:D-fructose-6-phosphate 1-phosphotransferase | H(+) + AMP + D-fructofuranose 1,6-bisphosphate(4-) <=> ADP + beta-D-fructofuranose 6-phosphate(2-) | intracellular | 2.7.1.146 | LA_2226 or LB_111 | -
3-phospho-D-glycerate 1,2-phosphomutase | H(+) + 2,3-bisphosphonato-D-glycerate(5-) <=> 3-phosphonato-D-glyceroyl phosphate(4-) | intracellular | 5.4.2.1, 5.4.2.4 | MetaCyc_GJBB_373_MONOMER | -

Genes: LA_1532, MetaCyc_GJBB_1226_MONOMER, LA_0869, MetaCyc_GJBB_708_MONOMER, LA_0325, LA_1616, LA_2361, LA_2629, LA_3354, MetaCyc_GJBB_2675_MONOMER, LA_2009, LA_2010, LA_0863, LA_0864, LA_2569, LA_2570, LA_1223, LA_2008, LA_2115, LA_2886, MetaCyc_GJBB_1619_MONOMER, MetaCyc_GJBB_1620_MONOMER, LA_2924, LB_353, LA_4168, MetaCyc_GJBB_2363_MONOMER, MetaCyc_GJBB_3738_MONOMER, LA_1951, MetaCyc_GJBB_751_MONOMER, MetaCyc_GJBB_1565_MONOMER, LA_0439, LB_149, MetaCyc_GJBB_373_MONOMER, MetaCyc_GJBB_3330_MONOMER, MetaCyc_GJBB_3578_MONOMER, LA_1704, MetaCyc_GJBB_1376_MONOMER, LA_1696, MetaCyc_GJBB_1370_MONOMER, LB_111, LA_2226, MetaCyc_GJBB_3547_MONOMER, MetaCyc_GJBB_1808_MONOMER, LA_3888, MetaCyc_GJBB_3084_MONOMER, LA_1437, MetaCyc_GJBB_1142_MONOMER, LA_1222, LA_1224, LA_1703, MetaCyc_GJBB_1375_MONOMER, LA_0251, MetaCyc_GJBB_212_MONOMER, LA_4254, MetaCyc_GJBB_3371_MONOMER, MetaCyc_GJBB_1747_MONOMER

Subsystem: Glycolysis / Gluconeogenesis